AGORA2 Escherichia coli P0304816 9: Pyruvate metabolism
Organism: Escherichia coli P0304816 9
24 reactions and 35 genes.

1. acetaldehyde dehydrogenase (acetylating), EC 1.2.1.10
   Acetaldehyde + CoA + NAD+ <-> Acetyl-CoA + H+ + NADH  (cytosol)
   Genes: ECP03048169_RS13310 or ECP03048169_RS07570

2. Acetyl-CoA:carbon-dioxide ligase (ADP-forming), EC 6.4.1.2
   Acetyl-CoA + Carboxybiotin-carboxyl-carrier protein -> Holocarboxylase (biotin covalent bound to Lys residue of apoC) + Malonyl-CoA  (cytosol)
   Genes: ECP03048169_RS12705 and ECP03048169_RS00825

3. Pyruvate-flavodoxin oxidoreductase (EC 1.2.7.-), EC 1.2.7.1
   Acetyl-CoA + CO2 + Reduced ferredoxin <-> CoA + Oxidized ferredoxin + H+ + Pyruvate  (cytosol)
   Genes: ECP03048169_RS08335

4. D-Lactate Dehydrogenase, EC 1.1.1.28
   D-lactate + NAD+ <-> H+ + NADH + Pyruvate  (cytosol)
   Genes: ECP03048169_RS11805 or ECP03048169_RS08350

5. pyruvate formate lyase, EC 2.3.1.54
   CoA + Pyruvate -> Acetyl-CoA + Formate  (cytosol)
   Genes: (ECP03048169_RS21730 or ECP03048169_RS04825 or ECP03048169_RS17090) or (ECP03048169_RS05240 or ECP03048169_RS04830 or ECP03048169_RS21735)

6. phosphotransacetylase, EC 2.3.1.8
   Acetyl-CoA + phosphate <-> Acetyl phosphate + CoA  (cytosol)
   Genes: ECP03048169_RS12610

7. acetate kinase, EC 2.7.2.1
   Acetate + ATP <-> Acetyl phosphate + ADP  (cytosol)
   Genes: ECP03048169_RS17095 or ECP03048169_RS12605

8. acylphosphatase (2), EC 3.6.1.7
   Acetyl phosphate + H2O -> Acetate + H+ + phosphate  (cytosol)
   Genes: ECP03048169_RS05585

9. Formate-hydrogen lyase, EC 1.2.1.2, 1.12.1.2
   Formate + H+ -> CO2 + Hydrogen  (cytosol)

10. pyruvate oxidase, EC 1.2.2.2
   H2O + Pyruvate + Ubiquinone-8 -> Acetate + CO2 + Ubiquinol-8  (cytosol)
   Genes: ECP03048169_RS05080

11. 2-Oxogluterate synthase, EC 1.2.4.2, 1.8.1.4, 2.3.1.61
   CO2 + NADH + Succinyl-CoA -> 2-Oxoglutarate + CoA + NAD+  (cytosol)
   Genes: ECP03048169_RS04295 or ECP03048169_RS04300

12. alcohol dehydrogenase (glycerol), EC 1.1.1.1
   D-Glyceraldehyde + H+ + NADH <-> Glycerol + NAD+  (cytosol)
   Genes: ECP03048169_RS28410 or ECP03048169_RS19755 or ECP03048169_RS01710 or ECP03048169_RS07570 or ECP03048169_RS02760

13. Lactaldehyde Dehydrogenase, EC 1.2.1.22
   H2O + (S)-lactaldehyde + NAD+ -> 2 H+ + L-lactate + NADH  (cytosol)
   Genes: ECP03048169_RS19750 or ECP03048169_RS08500

14. L-Lactate dehydrogenase, irreversible
   2 Ferricytochrome c + L-lactate -> 2 Ferrocytochrome C + 2 H+ + Pyruvate  (cytosol)
   Genes: ECP03048169_RS19865

15. L-Lactate dehydrogenase (ubiquinone), EC 1.1.2.3
   L-lactate + Ubiquinone-8 -> Pyruvate + Ubiquinol-8  (cytosol)
   Genes: ECP03048169_RS19865

16. L-Lactate dehydrogenase (menaquinone), EC 1.1.2.3
   L-lactate + Menaquinone 8 -> Menaquinol 8 + Pyruvate  (cytosol)
   Genes: ECP03048169_RS19865

17. Malic Enzyme (NADP), EC 1.1.1.40
   L-malate + NADP+ -> CO2 + NADPH + Pyruvate  (cytosol)
   Genes: ECP03048169_RS13350

18. phosphoenolpyruvate carboxylase, reversible, EC 4.1.1.31
   H+ + Oxaloacetate + phosphate <-> CO2 + H2O + Phosphoenolpyruvate  (cytosol)
   Genes: ECP03048169_RS21755

19. Dihydroxyacetone phosphotransferase, EC 2.7.1.121
   glycerone + Phosphoenolpyruvate -> Dihydroxyacetone phosphate + Pyruvate  (cytosol)
   Genes: ECP03048169_RS07350 or ECP03048169_RS07350 or ECP03048169_RS07350 or ECP03048169_RS07355 or ECP03048169_RS07350 or ECP03048169_RS07360

20. Methylglyoxal Synthase, EC 4.2.3.3
   Dihydroxyacetone phosphate -> methylglyoxal + phosphate  (cytosol)
   Genes: ECP03048169_RS05555

21. Lactoylglutathione Lyase, EC 4.4.1.5
   Reduced glutathione + methylglyoxal -> (R)-S-lactoylglutathionate(1-)  (cytosol)
   Genes: ECP03048169_RS09335

22. Hydroxyacylglutathione Hydrolase, EC 3.1.2.6
   H2O + (R)-S-lactoylglutathionate(1-) -> Reduced glutathione + H+ + D-lactate  (cytosol)
   Genes: ECP03048169_RS00970

23. D-Lactate dehydrogenase irreversible, EC 1.1.2.4, 1.1.2.5
   2 Ferricytochrome c + D-lactate -> 2 Ferrocytochrome C + 2 H+ + Pyruvate  (cytosol)
   Genes: ECP03048169_RS08350 or ECP03048169_RS11805

24. D-lactate dehydrogenase, EC 1.1.2.4
   D-lactate + Ubiquinone-8 -> Pyruvate + Ubiquinol-8  (cytosol)
   Genes: ECP03048169_RS11805 or ECP03048169_RS08350

Genes: ECP03048169_RS13310, ECP03048169_RS07570, ECP03048169_RS12705, ECP03048169_RS00825, ECP03048169_RS17095, ECP03048169_RS12605, ECP03048169_RS05585, ECP03048169_RS04295, ECP03048169_RS04300, ECP03048169_RS28410, ECP03048169_RS19755, ECP03048169_RS01710, ECP03048169_RS02760, ECP03048169_RS07350, ECP03048169_RS07355, ECP03048169_RS07360, ECP03048169_RS08350, ECP03048169_RS11805, ECP03048169_RS00970, ECP03048169_RS19750, ECP03048169_RS08500, ECP03048169_RS09335, ECP03048169_RS19865, ECP03048169_RS13350, ECP03048169_RS05555, ECP03048169_RS21730, ECP03048169_RS04825, ECP03048169_RS17090, ECP03048169_RS05240, ECP03048169_RS04830, ECP03048169_RS21735, ECP03048169_RS08335, ECP03048169_RS05080, ECP03048169_RS21755, ECP03048169_RS12610